One subsystem of AGORA2 Escherichia coli O104 H4 str 2009EL 2071, a genome-scale metabolic model of Escherichia coli O104 H4 str 2009EL 2071, version 2.01: 17 reactions and 23 genes.

- 6-Phospho-D-galactose <=> D-Tagatose 6-phosphate in the cytosol. galactose-6-phosphate isomerase (EC 5.3.1.26), encoded by WP_000151732.1 or O3O_RS22405.
- Galactitol 1-phosphate + NAD+ <=> H+ + NADH + D-Tagatose 6-phosphate in the cytosol. Galactitol-1-phosphate dehydrogenase (EC 1.1.1.251), encoded by (O3O_RS09315 or WP_000844245.1) or (O3O_RS09315 or WP_000844245.1).
- D-Galactonate => 2-Dehydro-3-deoxy-D-galactonate + H2O in the cytosol. galactonate dehydratase (EC 4.2.1.6), encoded by O3O_RS00060 or O3O_RS00060.
- 2-Dehydro-3-deoxy-D-galactonate + ATP => 2-Dehydro-3-deoxy-D-galactonate 6-phosphate + ADP + H+ in the cytosol. 2-dehydro-3-deoxygalactonokinase (EC 2.7.1.58), encoded by O3O_RS00050.
- 2-Dehydro-3-deoxy-D-galactonate 6-phosphate <=> Glyceraldehyde 3-phosphate + Pyruvate in the cytosol. 2-dehydro-3-deoxy-6-phosphogalactonate aldolase (EC 4.1.2.21), encoded by O3O_RS00055 or O3O_RS03745.
- D-Tagatose 1,6-biphosphate <=> Dihydroxyacetone phosphate + Glyceraldehyde 3-phosphate in the cytosol. Tagatose-bisphosphate aldolase (EC 4.1.2.40), encoded by O3O_RS03335.
- Galactitol 1-phosphate + NAD+ <=> L-Tagatose 6-phosphate + NADH in the cytosol. galactitol-1-phosphate:NAD+ oxidoreductase, encoded by O3O_RS09315 or WP_000844245.1.
- 3-Ketolactose + H2O <=> 3-Keto-beta-D-galactose + beta D-glucose in the cytosol. 3-Ketolactose galactohydrolase, encoded by O3O_RS20940.
- H2O + Lactose => D-Galactose + D-glucose in the cytosol. b-galactosidase (EC 3.2.1.23), encoded by O3O_RS20940 or O3O_RS20940.
- D-Galactose + H+ + NADH <=> galactitol + NAD+ in the cytosol. D-Galactose:NAD+ 1-oxidoreductase, encoded by WP_001058807.1.
- D-Galactose + H+ + NADPH <=> galactitol + NADP+ in the cytosol. D-Galactose:NADP+ 1-Oxidoreductase (EC 1.1.1.21), encoded by WP_001058807.1.
- ATP + D-Galactose => ADP + D-galactopyranose 1-phosphate + H+ in the cytosol. Galactokinase (EC 2.7.1.6), encoded by WP_000053415.1 or O3O_RS18965.
- D-galactopyranose 1-phosphate + H+ + UTP <=> Diphosphate + UDP-D-galactose(2-) in the cytosol. Galactose-1-Phosphate Uridylyltransferase (EC 2.7.7.10, 2.7.7.64), encoded by WP_000191531.1 or O3O_RS18960.
- UDPglucose <=> UDP-D-galactose(2-) in the cytosol. UDPglucose 4-Epimerase (EC 5.1.3.2), encoded by WP_001265438.1 or O3O_RS18955 or O3O_RS09540.
- D-galactopyranose 1-phosphate + UDPglucose <=> D-Glucose 1-phosphate + UDP-D-galactose(2-) in the cytosol. UDPglucose-Hexose-1-Phosphate Uridylyltransferase (EC 2.7.7.12), no gene assigned.
- D-Glucose 1-phosphate + H+ + UTP <=> Diphosphate + UDPglucose in the cytosol. UTP-Glucose-1-Phosphate Uridylyltransferase (EC 2.7.7.9), encoded by O3O_RS09545 or WP_000183060.1 or O3O_RS15010 or WP_000718995.1.
- 1,4-Lactone + H2O <=> 4-Hydroxyacid + H+ in the cytosol. 1,4-Lactone hydroxyacylhydrolase, encoded by WP_000635545.1.

Genes: O3O_RS00050, O3O_RS00055, O3O_RS03745, WP_001058807.1, WP_000151732.1, O3O_RS22405, O3O_RS00060, WP_000053415.1, O3O_RS18965, WP_000191531.1, O3O_RS18960, O3O_RS09545, WP_000183060.1, O3O_RS15010, WP_000718995.1, O3O_RS09315, WP_000844245.1, O3O_RS20940, WP_000635545.1, O3O_RS03335, WP_001265438.1, O3O_RS18955, O3O_RS09540

Subsystem: Galactose metabolism